Cardiolipin Biosynthesis CL(16:0/i-24:0/i-24:0/i-24:0) (SMP0209265)

Organism: Homo sapiens
Category: Metabolic

Description:
Cardiolipin (CL) is an important component of the inner mitochondrial membrane where it constitutes about 20% of the total lipid composition. It is essential for the optimal function of numerous enzymes that are involved in mitochondrial energy metabolism (Wikipedia). Cardiolipin biosynthesis occurs mainly in the mitochondria, but there also exists an alternative synthesis route for CDP-diacylglycerol that takes place in the endoplasmic reticulum. This second route may supplement this pathway. All membrane-localized enzymes are coloured dark green in the image. First, dihydroxyacetone phosphate (or glycerone phosphate) from glycolysis is used by the cytosolic enzyme glycerol-3-phosphate dehydrogenase [NAD(+)] to synthesize sn-glycerol 3-phosphate. Second, the mitochondrial outer membrane enzyme glycerol-3-phosphate acyltransferase esterifies an acyl-group to the sn-1 position of sn-glycerol 3-phosphate to form 1-acyl-sn-glycerol 3-phosphate (lysophosphatidic acid or LPA). Third, the enzyme 1-acyl-sn-glycerol-3-phosphate acyltransferase converts LPA into phosphatidic acid (PA or 1,2-diacyl-sn-glycerol 3-phosphate) by esterifying an acyl-group to the sn-2 position of the glycerol backbone. PA is then transferred to the inner mitochondrial membrane to continue cardiolipin synthesis. Fourth, magnesium-dependent phosphatidate cytidylyltransferase catalyzes the conversion of PA into CDP-diacylglycerol. Fifth, CDP-diacylglycerol--glycerol-3-phosphate 3-phosphatidyltransferase synthesizes phosphatidylglycerophosphate (PGP). Sixth, phosphatidylglycerophosphatase and protein-tyrosine phosphatase dephosphorylates PGP to form phosphatidylglycerol (PG). Last, cardiolipin synthase catalyzes the synthesis of cardiolipin by transferring a phosphatidyl group from a second CDP-diacylglycerol to PG. It requires a divalent metal cation cofactor.

Reactions among these elements:
1. Dihydroxyacetone phosphate + NADH => Glycerol 3-phosphate + NAD; catalysed by Glycerol-3-phosphate dehydrogenase [NAD(+)], cytoplasmic (GPD1)

Proteins:
Glycerol-3-phosphate dehydrogenase [NAD(+)], cytoplasmic (GPD1, P21695); 1-Acyl-sn-glycerol-3-phosphate acyltransferase epsilon (AGPAT5, Q9NUQ2); Phosphatidate cytidylyltransferase 2 (CDS2, O95674); CDP-diacylglycerol--glycerol-3-phosphate 3-phosphatidyltransferase, mitochondrial (PGS1, Q32NB8); Phosphatidylglycerophosphatase and protein-tyrosine phosphatase 1 (PTPMT1, Q8WUK0); Cardiolipin synthase (CRLS1, Q9UJA2); Glycerol-3-phosphate acyltransferase

Genes in the diagram:
GPAM

Metabolites:
CDP-DG(i-24:0/i-24:0); Coenzyme A; Cytidine monophosphate; Cytidine triphosphate; Dihydroxyacetone phosphate; Glycerol 3-phosphate; Hydrogen Ion; Isotetracosanoyl-CoA; LysoPA(16:0/0:0); NAD; NADH; PG(16:0/16:0); Phosphate; Pyrophosphate; Water

References:
PMID 16678169, PMID 21173190, PMID 22409430, PMID 18238778, PMID 24549054, PMID 7772607, PMID 14702039, PMID 17974005